Galactose metabolism in an organism or community that the file does not name
Subsystem of SRR9220556.asm1 (Gibbons-Lab/2021_microbiome_course_data), a genome-scale metabolic model of an organism or community that the file does not name. It holds 3 reactions and 2 genes.
The model file names no subsystems; reactions are grouped by the subsystem or pathway that their identifiers have in BiGG, VMH, KEGG or MetaCyc, so a group may be only a fragment of its pathway.

reaction | equation | compartment | EC | gene rule | PMID
CT6PT | CTP + D-Tagatose 6-phosphate -> CDP + H+ + D-Tagatose 1,6-biphosphate | cytosol | - | k141_110_68 | -
GALT: Galactose 1 phosphate uridylyltransferase | Alpha-D-Galactose 1-phosphate + H+ + UTP <-> Diphosphate + UDPgalactose | cytosol | 2.7.7.10, 2.7.7.64 | k141_91_128 | -
UT6PT | D-Tagatose 6-phosphate + UTP -> H+ + D-Tagatose 1,6-biphosphate + UDP | cytosol | - | k141_110_68 | -